KBase model GCF_000025905.1: Galactose metabolism
Organism: Coraliomargarita akajimensis DSM 45221
4 reactions and 8 genes.
The model file names no subsystems; reactions are grouped by the subsystem or pathway that their identifiers have in BiGG, VMH, KEGG or MetaCyc, so a group may be only a fragment of its pathway.

- ATP + D-Tagatose 6-phosphate <=> ADP + H+ + D-Tagatose 1,6-biphosphate in the cytosol. ATP:D-tagatose-6-phosphate 1-phosphotransferase (EC 2.7.1.11, 2.7.1.144, 2.7.1.56), encoded by CAKA_RS06640 or CAKA_RS11485.
- D-Galactonate => H2O + 2-Dehydro-3-deoxy-D-galactonate in the cytosol. D-Galactonate hydro-lyase (EC 4.2.1.6), encoded by CAKA_RS00375.
- UDP-glucose <=> UDP-galactose in the cytosol. UDPglucose 4-epimerase (EC 5.1.3.2), encoded by CAKA_RS09180 and CAKA_RS09850 and CAKA_RS06930 and CAKA_RS11420.
- ATP + Galactose <=> ADP + H+ + D-Galactose 1-phosphate in the cytosol. ATP:D-galactose 1-phosphotransferase (EC 2.7.1.6), encoded by CAKA_RS03405.